Purine catabolism in Finegoldia magna ATCC 29328
Subsystem of AGORA 1.03 Finegoldia magna ATCC 29328, a genome-scale metabolic model of Finegoldia magna ATCC 29328. It holds 7 reactions and 5 genes.

reaction | equation | compartment | EC | gene rule | PMID
adenosine hydrolase | Adenosine + H2O => Adenine + D-ribose | cytosol | 3.2.2.1, 3.2.2.7, 3.2.2.8 | g.927.peg.103 | -
Purine-Nucleoside Phosphorylase (Deoxyadenosine) | 2-deoxyadenosine + phosphate <=> 2-Deoxy-D-ribose 1-phosphate + Adenine | cytosol | 2.4.2.1 | g.927.peg.1343 | -
Purine-Nucleoside Phosphorylase (Deoxyguanosine) | Deoxyguanosine + phosphate <=> 2-Deoxy-D-ribose 1-phosphate + Guanine | cytosol | 2.4.2.1, 2.4.2.4 | g.927.peg.1343 | -
Purine-Nucleoside Phosphorylase (Deoxyinosine) | Deoxyinosine + phosphate <=> 2-Deoxy-D-ribose 1-phosphate + Hypoxanthine | cytosol | 2.4.2.1, 2.4.2.4 | g.927.peg.1343 | -
Purine-Nucleoside Phosphorylase (Inosine) | Inosine + phosphate <=> Hypoxanthine + alpha-D-Ribose 1-phosphate | cytosol | 2.4.2.1, 2.4.2.15 | g.927.peg.1343 | -
Purine-Nucleoside Phosphorylase (Guanosine) | Guanosine + phosphate <=> Guanine + alpha-D-Ribose 1-phosphate | cytosol | 2.4.2.1, 2.4.2.15 | g.927.peg.1343 | -
xanthine phosphoribosyltransferase | 5-Phospho-alpha-D-ribose 1-diphosphate + Xanthine => Diphosphate + Xanthosine 5-phosphate | cytosol | 2.4.2.22, 2.4.2.8 | (g.927.peg.419 or g.927.peg.388) or g.927.peg.572 | -

Genes: g.927.peg.103, g.927.peg.1343, g.927.peg.419, g.927.peg.388, g.927.peg.572